De Novo Triacylglycerol Biosynthesis TG(20:5(5Z,8Z,11Z,14Z,17Z)/24:0/24:1(15Z)) (SMP0076984, PW078000)

Organism: Bos taurus
Category: Metabolic

Reactions and transport
1. NADH + Dihydroxyacetone phosphate + Hydrogen Ion => NAD + Glycerol 3-phosphate; enzyme: Glycerol-3-phosphate dehydrogenase [NAD(+)], cytoplasmic (GPD1)
2. Eicosapentaenoyl-CoA + Glycerol 3-phosphate => Coenzyme A + LPA(20:5(5Z,8Z,11Z,14Z,17Z)/0:0); enzyme: Dihydroxyacetone phosphate acyltransferase (GNPAT)
3. Transport: LPA(20:5(5Z,8Z,11Z,14Z,17Z)/0:0) [Mitochondrial Outer Membrane] => LPA(20:5(5Z,8Z,11Z,14Z,17Z)/0:0) [Endoplasmic Reticulum Membrane]
4. Tetracosanoyl-CoA + LPA(20:5(5Z,8Z,11Z,14Z,17Z)/0:0) => Coenzyme A + PA(20:5(5Z,8Z,11Z,14Z,17Z)/24:0); enzyme: 1-acyl-sn-glycerol-3-phosphate acyltransferase alpha (AGPAT1)
5. Water + PA(20:5(5Z,8Z,11Z,14Z,17Z)/24:0) => DG(20:5(5Z,8Z,11Z,14Z,17Z)/24:0/0:0) + Phosphate; enzyme: Lipin 1 (LPIN1)
6. Nervonoyl-CoA + DG(20:5(5Z,8Z,11Z,14Z,17Z)/24:0/0:0) => Coenzyme A + TG(20:5(5Z,8Z,11Z,14Z,17Z)/24:0/24:1(15Z)); enzyme: Diacylglycerol O-acyltransferase 1 (DGAT1)

Linked pathways
Glycolysis via Dihydroxyacetone phosphate

Proteins
Glycerol-3-phosphate dehydrogenase [NAD(+)], cytoplasmic (GPD1, Q5EA88); Dihydroxyacetone phosphate acyltransferase (GNPAT, A4IF87); Lipin 1 (LPIN1, E1BPE8); Diacylglycerol O-acyltransferase 1 (DGAT1, Q8MK44); 1-acyl-sn-glycerol-3-phosphate acyltransferase alpha (AGPAT1, Q95JH2)

Metabolites
Coenzyme A; DG(20:5(5Z,8Z,11Z,14Z,17Z)/24:0/0:0); Dihydroxyacetone phosphate; Eicosapentaenoyl-CoA; Glycerol 3-phosphate; Hydrogen Ion; LPA(20:5(5Z,8Z,11Z,14Z,17Z)/0:0); NAD; NADH; Nervonoyl-CoA; PA(20:5(5Z,8Z,11Z,14Z,17Z)/24:0); Phosphate; TG(20:5(5Z,8Z,11Z,14Z,17Z)/24:0/24:1(15Z)); Tetracosanoyl-CoA; Water

Summary
A triglyceride (TG, triacylglycerol, TAG, or triacylglyceride) is an ester derived from glycerol and three fatty acids. Triglycerides are the main constituents of body fat in humans and other animals, as well as vegetable fat. They are also present in the blood to enable the bidirectional transference of adipose fat and blood glucose from the liver, and are a major component of human skin oils (Wikipedia). De novo biosynthesis of triglycerides is also known as the phosphatidic acid pathway, and it is mainly associated with the liver and adipose tissue. All membrane-localized enzymes are coloured dark green in the image. First, dihydroxyacetone phosphate (or glycerone phosphate) from glycolysis is used by the cytosolic enzyme glycerol-3-phosphate dehydrogenase [NAD(+)] to synthesize sn-glycerol 3-phosphate. Second, the mitochondrial outer membrane enzyme glycerol-3-phosphate acyltransferase esterifies an acyl-group to the sn-1 position of sn-glycerol 3-phosphate to form 1-acyl-sn-glycerol 3-phosphate (lysophosphatidic acid or LPA). The next three steps are localized to the endoplasmic reticulum membrane. The enzyme 1-acyl-sn-glycerol-3-phosphate acyltransferase converts LPA into phosphatidic acid (1,2-diacyl-sn-glycerol 3-phosphate) by esterifying an acyl-group to the sn-2 position of the glycerol backbone. Next, magnesium-dependent phosphatidate phosphatase catalyzes the conversion of phosphatidic acid into diacylglycerol. Last, the enzyme diacylglycerol O-acyltransferase synthesizes triacylglycerol from diacylglycerol and a fatty acyl-CoA.